Path2Models BMID000000141019: Retinol metabolism
Organism: Segniliparus rotundus (strain ATCC BAA-972 / CDC 1076 / CIP 108378 / DSM 44985 / JCM 13578)
3 reactions and 4 genes.
The model assigns no subsystems; reactions are grouped by the KEGG pathway of their KEGG reaction, so a group may be only a fragment of its pathway. Arrows are two-way because the pipeline did not curate directions.

1. retinol:NAD+ oxidoreductase (MNXR4592_i), EC 1.1.1.1, 1.1.1.105
   H(+) + NADH(2-) + retinal <=> all-trans-retinol + NAD(+)  (intracellular)
   Genes: Srot_0472
   KEGG R02124

2. retinol: NADP+ oxidoreductase (MNXR4593_i), EC 1.1.1.-, 1.1.1.105, 1.1.1.300
   H(+) + retinal + NADPH <=> all-trans-retinol + NADP(+)  (intracellular)
   Genes: Srot_0472
   KEGG R08379

3. retinyl-palmitate palmitohydrolase (MNXR6164_i), EC 3.1.1.-, 3.1.1.1, 3.1.1.13, 3.1.1.21, 3.1.1.3, 3.1.1.64
   H2O + all-trans-retinyl palmitate <=> H(+) + palmitate + all-trans-retinol  (intracellular)
   Genes: MetaCyc_GHEU_304_MONOMER or MetaCyc_GHEU_2266_MONOMER or MetaCyc_GHEU_2679_MONOMER
   KEGG R02368

Genes: Srot_0472, MetaCyc_GHEU_304_MONOMER, MetaCyc_GHEU_2266_MONOMER, MetaCyc_GHEU_2679_MONOMER